# Cardiolipin Biosynthesis CL(14:0/16:0/18:1(11Z)/18:2(9Z,12Z)) (SMP0096570, PW097593)

Organism: Drosophila melanogaster
Category: Metabolite Pathway / Metabolic

## Summary
Cardiolipin (CL) is an important component of the inner mitochondrial membrane where it constitutes about 20% of the total lipid composition. It is essential for the optimal function of numerous enzymes that are involved in mitochondrial energy metabolism (Wikipedia). Cardiolipin biosynthesis occurs mainly in the mitochondria, but there also exists an alternative synthesis route for CDP-diacylglycerol that takes place in the endoplasmic reticulum. This second route may supplement this pathway. All membrane-localized enzymes are coloured dark green in the image. First, dihydroxyacetone phosphate (or glycerone phosphate) from glycolysis is used by the cytosolic enzyme glycerol-3-phosphate dehydrogenase [NAD(+)] to synthesize sn-glycerol 3-phosphate. Second, the mitochondrial outer membrane enzyme glycerol-3-phosphate acyltransferase esterifies an acyl-group to the sn-1 position of sn-glycerol 3-phosphate to form 1-acyl-sn-glycerol 3-phosphate (lysophosphatidic acid or LPA). Third, the enzyme 1-acyl-sn-glycerol-3-phosphate acyltransferase converts LPA into phosphatidic acid (PA or 1,2-diacyl-sn-glycerol 3-phosphate) by esterifying an acyl-group to the sn-2 position of the glycerol backbone. PA is then transferred to the inner mitochondrial membrane to continue cardiolipin synthesis. Fourth, magnesium-dependent phosphatidate cytidylyltransferase catalyzes the conversion of PA into CDP-diacylglycerol. Fifth, CDP-diacylglycerol--glycerol-3-phosphate 3-phosphatidyltransferase synthesizes phosphatidylglycerophosphate (PGP). Sixth, phosphatidylglycerophosphatase and protein-tyrosine phosphatase dephosphorylates PGP to form phosphatidylglycerol (PG). Last, cardiolipin synthase catalyzes the synthesis of cardiolipin by transferring a phosphatidyl group from a second CDP-diacylglycerol to PG. It requires a divalent metal cation cofactor.

## Reactions
1. NADH + Dihydroxyacetone phosphate + Hydrogen Ion => NAD + Glycerol 3-phosphate; catalyst: Glycerol-3-phosphate dehydrogenase [NAD(+)], cytoplasmic (Gpdh)
2. Tetradecanoyl-CoA + Glycerol 3-phosphate => Coenzyme A + LPA(14:0/0:0); catalyst: BcDNA.GH07066 (mino)
3. Palmityl-CoA + LPA(14:0/0:0) => Coenzyme A + PA(14:0/16:0); catalyst: 1-acyl-sn-glycerol-3-phosphate acyltransferase (Agpat1)
4. Transport: PA(14:0/16:0) [Mitochondrial Outer Membrane] => PA(14:0/16:0) [Mitochondrial Inner Membrane]
5. Cytidine triphosphate + PA(14:0/16:0) => CDP-DG(14:0/16:0) + Pyrophosphate; catalyst: Phosphatidate cytidylyltransferase (CdsA-RA); EC 2.7.7.41
6. CDP-DG(14:0/16:0) + Glycerol 3-phosphate => PGP(14:0/16:0) + Cytidine monophosphate; catalyst: CDP-diacylglycerol--glycerol-3-phosphate 3-phosphatidyltransferase (PL D); EC 2.7.8.5
7. PGP(14:0/16:0) + Water => PG(14:0/16:0) + Phosphate; catalyst: Phosphatidylglycerophosphatase and protein-tyrosine phosphatase 1 (PTPMT1)
8. PG(14:0/16:0) + CDP-DG(18:1(11Z)/18:2(9Z,12Z)) => Cytidine monophosphate + CL(14:0/16:0/18:1(11Z)/18:2(9Z,12Z)); catalyst: Probable cardiolipin synthase (CMP-forming) (CLS)

## Linked pathways
Glycolysis via Dihydroxyacetone phosphate

## Proteins
Phosphatidate cytidylyltransferase (CdsA-RA, B6IDT4); BcDNA.GH07066 (mino, Q9Y137); 1-acyl-sn-glycerol-3-phosphate acyltransferase (Agpat1, Q9VYJ4); Glycerol-3-phosphate dehydrogenase [NAD(+)], cytoplasmic (Gpdh, Q9VML0); CDP-diacylglycerol--glycerol-3-phosphate 3-phosphatidyltransferase (PL D, Q9VE36); Phosphatidylglycerophosphatase and protein-tyrosine phosphatase 1 (PTPMT1, Q9VCI6); Probable cardiolipin synthase (CMP-forming) (CLS, Q9VBN4)

## Metabolites
CDP-DG(14:0/16:0); CDP-DG(18:1(11Z)/18:2(9Z,12Z)); CL(14:0/16:0/18:1(11Z)/18:2(9Z,12Z)); Coenzyme A; Cytidine monophosphate; Cytidine triphosphate; Dihydroxyacetone phosphate; Glycerol 3-phosphate; Hydrogen Ion; LPA(14:0/0:0); NAD; NADH; PA(14:0/16:0); PG(14:0/16:0); PGP(14:0/16:0); Palmityl-CoA; Phosphate; Pyrophosphate; Tetradecanoyl-CoA; Water

## References
PMID 21676256, PMID 22409430, PMID 21985965, PMID 10731132, PMID 12537568, PMID 12537572